One subsystem of FNED7-bin-2 (celawson87/reverseEcology), a genome-scale metabolic model of an organism or community that the file does not name: 3 reactions and 3 genes.
The model file names no subsystems; reactions are grouped by the subsystem or pathway that their identifiers have in BiGG, VMH, KEGG or MetaCyc, so a group may be only a fragment of its pathway.

- dTDPglucose => H2O + dTDP-4-oxo-6-deoxy-D-glucose in the cytosol. dTDPglucose 4,6-hydro-lyase (EC 4.2.1.46), encoded by FNED7-bin-2_CDS_1895.
- H2O + Inositol 3-phosphate => Phosphate + L-Inositol in the cytosol. 1D myo Inositol 3 phosphate phosphohydrolase (EC 3.1.3.25), encoded by FNED7-bin-2_CDS_2811.
- NAD + L-Inositol <=> NADH + H+ + 2-Inosose in the cytosol. myo-Inositol:NAD+ 2-oxidoreductase (EC 1.1.1.18), encoded by FNED7-bin-2_CDS_2693.

Subsystem: Streptomycin biosynthesis